anteiso-branched-chain fatty acid biosynthesis in an organism or community that the file does not name
Subsystem of Leptolyngbya_sp.O-77 (paromita98/RECONSTRUCTION-OF-GENOME-SCALE-METABOLIC-MODEL), a genome-scale metabolic model of an organism or community that the file does not name. It holds 68 reactions and 10 genes.

1. L-Leucine:2-oxoglutarate aminotransferase, EC 2.6.1.42
   2-Oxoglutarate + L-Leucine <-> L-Glutamate + 4MOP  (cytosol)
   Genes: NZ_AP017367_1_1129919_1129038

2. L-Valine:2-oxoglutarate aminotransferase, EC 2.6.1.42
   2-Oxoglutarate + L-Valine <-> L-Glutamate + 3-Methyl-2-oxobutanoate  (cytosol)
   Genes: NZ_AP017367_1_1129919_1129038

3. L-Isoleucine:2-oxoglutarate aminotransferase, EC 2.6.1.42
   2-Oxoglutarate + L-Isoleucine <-> L-Glutamate + 3MOP  (cytosol)
   Genes: NZ_AP017367_1_1129919_1129038

4. Dodecanoyl-[acyl-carrier protein]:malonyl-CoA C-acyltransferase(decarboxylating, oxoacyl- and enoyl-reducing), EC 1.3.1.9
   H+ + NADH + (2E)-Dodecenoyl-[acp] -> NAD + Dodecanoyl-ACP  (cytosol)
   Genes: NZ_AP017367_1_1185287_1186063 or NZ_AP017367_1_648663_650432

5. dodecanoyl-[acyl-carrier-protein]:malonyl-[acyl-carrier-protein] C-acyltransferase (decarboxylating), EC 2.3.1.179, 2.3.1.41
   H+ + Dodecanoyl-ACP + Malonyl-acyl-carrierprotein- -> CO2 + 3-oxotetradecanoyl-acp + ACP  (cytosol)
   Genes: NZ_AP017367_1_3902520_3903743 or NZ_AP017367_1_648663_650432 or NZ_AP017367_1_808403_807441

6. (3R)-3-Hydroxytetradecanoyl-[acyl-carrier-protein]:NADP+ oxidoreductase, EC 1.1.1.100
   NADP + HMA <-> H+ + NADPH + 3-oxotetradecanoyl-acp  (cytosol)
   Genes: NZ_AP017367_1_3282122_3281394 or NZ_AP017367_1_648663_650432

7. Dodecanoyl-[acyl-carrier-protein] hydrolase, EC 3.1.2.21
   H2O + Dodecanoyl-ACP -> H+ + ACP + ddca  (cytosol)
   Genes: NZ_AP017367_1_1132494_1134830 or NZ_AP017367_1_3479093_3476793

8. (3R)-3-Hydroxybutanoyl-[acyl-carrier-protein] hydro-lyase, EC 4.2.1.59, 4.2.1.58, 4.2.1.60, 4.2.1.61
   (R)-3-Hydroxybutanoyl-[acyl-carrier protein] -> H2O + But-2-enoyl-[acyl-carrier protein]  (cytosol)
   Genes: NZ_AP017367_1_259765_259325

9. Butyryl-[acyl-carrier protein]:malonyl-CoA C-acyltransferase(decarboxylating, oxoacyl- and enoyl-reducing), EC 1.3.1.9
   H+ + NADH + But-2-enoyl-[acyl-carrier protein] -> NAD + Butyryl-ACP  (cytosol)
   Genes: NZ_AP017367_1_1185287_1186063 or NZ_AP017367_1_648663_650432

10. butyryl-[acyl-carrier protein]:malonyl-[acyl-carrier-protein] C-acyltransferase (decarboxylating), EC 2.3.1.179, 2.3.1.41
   H+ + Butyryl-ACP + Malonyl-acyl-carrierprotein- -> CO2 + 3-Oxohexanoyl-[acp] + ACP  (cytosol)
   Genes: NZ_AP017367_1_3902520_3903743 or NZ_AP017367_1_648663_650432 or NZ_AP017367_1_808403_807441

11. (3R)-3-Hydroxyhexanoyl-[acyl-carrier-protein]:NADP+ oxidoreductase, EC 1.1.1.100
   NADP + D-3-Hydroxyhexanoyl-[acp] <-> H+ + NADPH + 3-Oxohexanoyl-[acp]  (cytosol)
   Genes: NZ_AP017367_1_3282122_3281394 or NZ_AP017367_1_648663_650432

12. Butyryl-[acyl-carrier protein]:malonyl-CoA C-acyltransferase(decarboxylating, oxoacyl- and enoyl-reducing and thioester-hydrolysing), EC 1.3.1.39, 1.3.1.10
   H+ + NADPH + But-2-enoyl-[acyl-carrier protein] -> NADP + Butyryl-ACP  (cytosol)
   Genes: NZ_AP017367_1_1185278_1186039

13. 3-hydroxyacyl-[acyl-carrier-protein] dehydratase (n-C4:0), EC 4.2.1.59, 4.2.1.58, 4.2.1.60, 4.2.1.61
   (R)-3-Hydroxyacyl-[acyl-carrier protein] <-> H2O + But-2-enoyl-[acyl-carrier protein]  (cytosol)
   Genes: NZ_AP017367_1_259765_259325

14. (3R)-3-Hydroxybutanoyl-[acyl-carrier-protein] hydro-lyase, EC 2.3.1.86
   D-3-Hydroxyhexanoyl-[acp] <-> H2O + (2E)-Hexenoyl-[acp]  (cytosol)
   Genes: NZ_AP017367_1_259765_259325 or NZ_AP017367_1_648663_650432

15. Hexanoyl-[acyl-carrier protein]:malonyl-CoA C-acyltransferase(decarboxylating, oxoacyl- and enoyl-reducing), EC 1.3.1.9
   H+ + NADH + (2E)-Hexenoyl-[acp] -> NAD + Hexanoyl-ACP  (cytosol)
   Genes: NZ_AP017367_1_1185287_1186063 or NZ_AP017367_1_648663_650432

16. hexanoyl-[acyl-carrier protein]:malonyl-[acyl-carrier-protein] C-acyltransferase (decarboxylating), EC 2.3.1.179, 2.3.1.41
   H+ + Hexanoyl-ACP + Malonyl-acyl-carrierprotein- -> CO2 + 3-oxooctanoyl-acp + ACP  (cytosol)
   Genes: NZ_AP017367_1_3902520_3903743 or NZ_AP017367_1_648663_650432 or NZ_AP017367_1_808403_807441

17. (3R)-3-Hydroxyoctanoyl-[acyl-carrier-protein]:NADP+ oxidoreductase, EC 1.1.1.100
   NADP + (R)-3-Hydroxyoctanoyl-[acyl-carrier protein] <-> H+ + NADPH + 3-oxooctanoyl-acp  (cytosol)
   Genes: NZ_AP017367_1_3282122_3281394 or NZ_AP017367_1_648663_650432

18. Hexanoyl-[acyl-carrier protein]:oxoacyl- and enoyl-reducing and thioester-hydrolysing), EC 1.3.1.10, 1.3.1.104, 1.3.1.39
   H+ + NADPH + (2E)-Hexenoyl-[acp] -> NADP + Hexanoyl-ACP  (cytosol)
   Genes: NZ_AP017367_1_1185278_1186039 or NZ_AP017367_1_648663_650432

19. (3R)-3-Hydroxypalmitoyl-[acyl-carrier-protein] hydro-lyase, EC 2.3.1.86
   R-3-hydroxypalmitoyl-acyl-carrierprotein- <-> H2O + (2E)-Hexadecenoyl-[acp]  (cytosol)
   Genes: NZ_AP017367_1_259765_259325 or NZ_AP017367_1_648663_650432

20. Hexadecanoyl-[acyl-carrier protein]:malonyl-CoA C-acyltransferase(decarboxylating, oxoacyl- and enoyl-reducing), EC 1.3.1.9
   H+ + NADH + (2E)-Hexadecenoyl-[acp] -> NAD + hexadecanoyl-acp  (cytosol)
   Genes: NZ_AP017367_1_1185287_1186063 or NZ_AP017367_1_648663_650432

21. Hexadecanoyl-[acyl-carrier protein:malonyl-CoA C-acyltransferase(decarboxylating, oxoacyl- and enoyl-reducing and thioester-hydrolysing), EC 1.3.1.39, 1.3.1.10
   H+ + NADPH + (2E)-Hexadecenoyl-[acp] -> NADP + hexadecanoyl-acp  (cytosol)
   Genes: NZ_AP017367_1_1185278_1186039 or NZ_AP017367_1_648663_650432

22. trans hexadecenoyl-[acp] reductase, EC 1.3.1.9
   H+ + NADH + (2E)-Hexadecenoyl-[acp] -> NAD + Palmitoyl-ACP  (cytosol)
   Genes: NZ_AP017367_1_1185287_1186063

23. trans hexadecenoyl-[acp] reductase (NADPH, B-specific), EC 1.3.1.10, 1.3.1.104, 1.3.1.39
   H+ + NADPH + (2E)-Hexadecenoyl-[acp] <-> NADP + Palmitoyl-ACP  (cytosol)
   Genes: NZ_AP017367_1_1185278_1186039

24. (3R)-3-Hydroxybutanoyl-[acyl-carrier-protein] hydro-lyase, EC 2.3.1.86
   (R)-3-Hydroxyoctanoyl-[acyl-carrier protein] -> H2O + (2E)-Octenoyl-[acp]  (cytosol)
   Genes: NZ_AP017367_1_259765_259325 or NZ_AP017367_1_648663_650432

25. Octanoyl-[acyl-carrier protein]:malonyl-CoA C-acyltransferase(decarboxylating, oxoacyl- and enoyl-reducing), EC 1.3.1.9
   H+ + NADH + (2E)-Octenoyl-[acp] -> NAD + Octanoyl-ACP  (cytosol)
   Genes: NZ_AP017367_1_1185287_1186063 or NZ_AP017367_1_648663_650432

26. Octanoyl-[acyl-carrier protein]:malonyl-[acyl-carrier-protein] C-acyltransferase (decarboxylating), EC 2.3.1.179, 2.3.1.41
   H+ + Octanoyl-ACP + Malonyl-acyl-carrierprotein- -> CO2 + 3-oxodecanoyl-acp + ACP  (cytosol)
   Genes: NZ_AP017367_1_3902520_3903743 or NZ_AP017367_1_648663_650432 or NZ_AP017367_1_808403_807441

27. (3R)-3-Hydroxydecanoyl-[acyl-carrier-protein]:NADP+ oxidoreductase, EC 1.1.1.100
   H+ + NADPH + 3-oxodecanoyl-acp -> NADP + (R)-3-Hydroxydecanoyl-[acyl-carrier protein]  (cytosol)
   Genes: NZ_AP017367_1_3282122_3281394 or NZ_AP017367_1_648663_650432

28. (3R)-3-Hydroxybutanoyl-[acyl-carrier-protein] hydro-lyase, EC 2.3.1.86
   (R)-3-Hydroxydecanoyl-[acyl-carrier protein] <-> H2O + (2E)-Decenoyl-[acp]  (cytosol)
   Genes: NZ_AP017367_1_259765_259325 or NZ_AP017367_1_648663_650432

29. Decanoyl-[acyl-carrier protein]:malonyl-CoA C-acyltransferase(decarboxylating, oxoacyl- and enoyl-reducing), EC 1.3.1.9
   H+ + NADH + (2E)-Decenoyl-[acp] -> NAD + Decanoyl-ACP  (cytosol)
   Genes: NZ_AP017367_1_1185287_1186063 or NZ_AP017367_1_648663_650432

30. Decanoyl-[acyl-carrier protein]:malonyl-[acyl-carrier-protein] C-acyltransferase (decarboxylating), EC 2.3.1.179, 2.3.1.41
   H+ + Decanoyl-ACP + Malonyl-acyl-carrierprotein- -> CO2 + 3-oxododecanoyl-acp + ACP  (cytosol)
   Genes: NZ_AP017367_1_3902520_3903743 or NZ_AP017367_1_648663_650432 or NZ_AP017367_1_808403_807441

31. (3R)-3-Hydroxydodecanoyl-[acyl-carrier-protein]:NADP+ oxidoreductase, EC 1.1.1.100
   NADP + D-3-Hydroxydodecanoyl-[acp] <-> H+ + NADPH + 3-oxododecanoyl-acp  (cytosol)
   Genes: NZ_AP017367_1_3282122_3281394 or NZ_AP017367_1_648663_650432

32. fatty-acyl-ACP hydrolase, EC 3.1.2.14
   H2O + Decanoyl-ACP -> H+ + ACP + Decanoate  (cytosol)

33. Decanoyl-[acyl-carrier protein]:malonyl-CoA C-acyltransferase(decarboxylating, oxoacyl- and enoyl-reducing and thioester-hydrolysing), EC 1.3.1.39, 1.3.1.10
   H+ + NADPH + (2E)-Decenoyl-[acp] -> NADP + Decanoyl-ACP  (cytosol)
   Genes: NZ_AP017367_1_1185278_1186039 or NZ_AP017367_1_648663_650432

34. fatty-acyl-ACP hydrolase, EC 3.1.2.14
   H2O + Octanoyl-ACP -> H+ + ACP + octanoate  (cytosol)

35. Octanoyl-[acyl-carrier protein]:malonyl-CoA C-acyltransferase(decarboxylating, oxoacyl- and enoyl-reducing and thioester-hydrolysing), EC 1.3.1.10, 1.3.1.104, 1.3.1.39
   H+ + NADPH + (2E)-Octenoyl-[acp] -> NADP + Octanoyl-ACP  (cytosol)
   Genes: NZ_AP017367_1_1185278_1186039 or NZ_AP017367_1_648663_650432

36. (3R)-3-Hydroxypalmitoyl-[acyl-carrier-protein] hydro-lyase, EC 2.3.1.86
   HMA <-> H2O + (2E)-Tetradecenoyl-[acp]  (cytosol)
   Genes: NZ_AP017367_1_259765_259325 or NZ_AP017367_1_648663_650432

37. Tetradecanoyl-[acyl-carrier protein]:malonyl-CoA C-acyltransferase(decarboxylating, oxoacyl- and enoyl-reducing), EC 1.3.1.9
   H+ + NADH + (2E)-Tetradecenoyl-[acp] -> NAD + Myristoyl-ACP  (cytosol)
   Genes: NZ_AP017367_1_1185287_1186063 or NZ_AP017367_1_648663_650432

38. Tetradecanoyl-[acyl-carrier protein]:malonyl-[acyl-carrier-protein] C-acyltransferase (decarboxylating), EC 2.3.1.179, 2.3.1.41
   H+ + Myristoyl-ACP + Malonyl-acyl-carrierprotein- -> CO2 + 3-oxohexadecanoyl-acp + ACP  (cytosol)
   Genes: NZ_AP017367_1_3902520_3903743 or NZ_AP017367_1_648663_650432 or NZ_AP017367_1_808403_807441

39. (3R)-3-Hydroxypalmitoyl-[acyl-carrier-protein]:NADP+ oxidoreductase, EC 1.1.1.100
   NADP + R-3-hydroxypalmitoyl-acyl-carrierprotein- <-> H+ + NADPH + 3-oxohexadecanoyl-acp  (cytosol)
   Genes: NZ_AP017367_1_3282122_3281394 or NZ_AP017367_1_648663_650432

40. fatty-acyl-ACP hydrolase, EC 3.1.2.14
   H2O + Myristoyl-ACP -> H+ + ACP + Myristic acid  (cytosol)

41. Tetradecanoyl-[acyl-carrier protein]:malonyl-CoA C-acyltransferase(decarboxylating, oxoacyl- and enoyl-reducing and thioester-hydrolysing), EC 1.3.1.39, 1.3.1.10
   H+ + NADPH + (2E)-Tetradecenoyl-[acp] -> NADP + Myristoyl-ACP  (cytosol)
   Genes: NZ_AP017367_1_1185278_1186039 or NZ_AP017367_1_648663_650432

42. (3R)-3-Hydroxybutanoyl-[acyl-carrier protein]:NADP+ oxidoreductase, EC 1.1.1.100
   NADP + (R)-3-Hydroxybutanoyl-[acyl-carrier protein] <-> H+ + NADPH + Acetoacetyl-ACP  (cytosol)
   Genes: NZ_AP017367_1_3282122_3281394 or NZ_AP017367_1_648663_650432

43. Acyl-[acyl-carrier-protein]:malonyl-[acyl-carrier-protein] C-acyltransferase (decarboxylating), EC 2.3.1.179, 2.3.1.41
   H+ + Malonyl-acyl-carrierprotein- + Acetyl-ACP -> CO2 + Acetoacetyl-ACP + ACP  (cytosol)
   Genes: NZ_AP017367_1_3902520_3903743 or NZ_AP017367_1_648663_650432 or NZ_AP017367_1_808403_807441

44. Dodecanoyl-[acyl-carrier protein]: malonyl-CoA C-acyltransferase(decarboxylating, oxoacyl- and enoyl-reducing and thioester-hydrolysing), EC 1.3.1.10, 1.3.1.104, 1.3.1.39
   H+ + NADPH + (2E)-Dodecenoyl-[acp] -> NADP + Dodecanoyl-ACP  (cytosol)
   Genes: NZ_AP017367_1_1185278_1186039 or NZ_AP017367_1_648663_650432

45. acyl-[acyl-carrier-protein]:NAD+ oxidoreductase, EC 1.3.1.9
   H+ + NADH + trans-2,3-Dehydroacyl-[acyl-carrier protein] -> NAD + Acyl-[acyl-carrier protein]  (cytosol)
   Genes: NZ_AP017367_1_1185287_1186063

46. Acyl-[acyl-carrier protein]:NADP+ oxidoreductase (A-specific), EC 1.3.1.10, 1.3.1.104, 1.3.1.39
   H+ + NADPH + trans-2,3-Dehydroacyl-[acyl-carrier protein] -> NADP + Acyl-[acyl-carrier protein]  (cytosol)
   Genes: NZ_AP017367_1_1185278_1186039

47. (3R)-3-Hydroxypalmitoyl-[acyl-carrier protein] hydro-lyase, EC 4.2.1.59, 4.2.1.58, 4.2.1.60, 4.2.1.61
   R-3-hydroxypalmitoyl-acyl-carrierprotein- <-> H2O + 2-Hexadecenoyl-[acyl-carrier protein]  (cytosol)
   Genes: NZ_AP017367_1_259765_259325

48. rxn07579, EC 1.3.1.9
   H+ + NADH + (2E)-Octadecenoyl-[acp] -> NAD + Stearoyl-[acyl-carrier protein]  (cytosol)
   Genes: NZ_AP017367_1_1185287_1186063

49. RXN-9548, EC 3.1.2.14
   H2O + Stearoyl-[acyl-carrier protein] -> H+ + ACP + ocdca  (cytosol)

50. 3-oxoacyl-[acyl-carrier-protein] reductase (n-C12:1), EC 1.1.1.100
   H+ + NADPH + 3-oxo-cis-dodec-5-enoyl-[acyl-carrier protein] <-> NADP + (R)-3-hydroxy-cis-dodec-5-enoyl-[acyl-carrier protein]  (cytosol)
   Genes: NZ_AP017367_1_3282122_3281394

51. 3-hydroxyacyl-[acyl-carrier-protein] dehydratase (n-C12:1), EC 4.2.1.59, 4.2.1.58, 4.2.1.60, 4.2.1.61
   (R)-3-hydroxy-cis-dodec-5-enoyl-[acyl-carrier protein] -> H2O + trans-3-cis-5-dodecenoyl-[acyl-carrier protein]  (cytosol)
   Genes: NZ_AP017367_1_259765_259325

52. enoyl-[acyl-carrier-protein] reductase (NADH) (n-C12:1), EC 1.3.1.9
   H+ + NADH + trans-3-cis-5-dodecenoyl-[acyl-carrier protein] <-> NAD + cis-dodec-5-enoyl-[acyl-carrier protein]  (cytosol)
   Genes: NZ_AP017367_1_1185287_1186063

53. enoyl-[acyl-carrier-protein] reductase (NADPH) (n-C12:1), EC 1.3.1.39, 1.3.1.10
   H+ + NADPH + trans-3-cis-5-dodecenoyl-[acyl-carrier protein] <-> NADP + cis-dodec-5-enoyl-[acyl-carrier protein]  (cytosol)
   Genes: NZ_AP017367_1_1185278_1186039

54. 3-oxoacyl-[acyl-carrier-protein] reductase (n-C14:1), EC 1.1.1.100
   H+ + NADPH + 3-oxo-cis-myristol-7-eoyl-[acyl-carrier protein] <-> NADP + (R)-3-hydroxy-cis-myristol-7-eoyl-[acyl-carrier protein]  (cytosol)
   Genes: NZ_AP017367_1_3282122_3281394

55. 3-hydroxyacyl-[acyl-carrier-protein] dehydratase (n-C14:1), EC 4.2.1.59, 4.2.1.58, 4.2.1.60, 4.2.1.61
   (R)-3-hydroxy-cis-myristol-7-eoyl-[acyl-carrier protein] -> H2O + trans-3-cis-7-myristoleoyl-[acyl-carrier protein]  (cytosol)
   Genes: NZ_AP017367_1_259765_259325

56. enoyl-[acyl-carrier-protein] reductase (NADH) (n-C14:1), EC 1.3.1.9
   H+ + NADH + trans-3-cis-7-myristoleoyl-[acyl-carrier protein] <-> NAD + Tetradecenoyl-ACP  (cytosol)
   Genes: NZ_AP017367_1_1185287_1186063

57. enoyl-[acyl-carrier-protein] reductase (NADPH) (n-C14:1), EC 1.3.1.39, 1.3.1.10
   H+ + NADPH + trans-3-cis-7-myristoleoyl-[acyl-carrier protein] <-> NADP + Tetradecenoyl-ACP  (cytosol)
   Genes: NZ_AP017367_1_1185278_1186039

58. 3-oxoacyl-[acyl-carrier-protein] reductase (n-C16:1), EC 1.1.1.100
   H+ + NADPH + 3-oxo-cis-palm-9-eoyl-[acyl-carrier protein] <-> NADP + (R)-3-hydroxy-cis-palm-9-eoyl-[acyl-carrier protein]  (cytosol)
   Genes: NZ_AP017367_1_3282122_3281394

59. 3-hydroxyacyl-[acyl-carrier-protein] dehydratase (n-C16:1), EC 4.2.1.59, 4.2.1.58, 4.2.1.60, 4.2.1.61
   (R)-3-hydroxy-cis-palm-9-eoyl-[acyl-carrier protein] -> H2O + trans-3-cis-9-palmitoleoyl-[acyl-carrier protein]  (cytosol)
   Genes: NZ_AP017367_1_259765_259325

60. enoyl-[acyl-carrier-protein] reductase (NADH) (n-C16:1), EC 1.3.1.9
   H+ + NADH + trans-3-cis-9-palmitoleoyl-[acyl-carrier protein] <-> NAD + Hexadecenoyl-ACP  (cytosol)
   Genes: NZ_AP017367_1_1185287_1186063

61. enoyl-[acyl-carrier-protein] reductase (NADPH) (n-C16:1), EC 1.3.1.39, 1.3.1.10
   H+ + NADPH + trans-3-cis-9-palmitoleoyl-[acyl-carrier protein] <-> NADP + Hexadecenoyl-ACP  (cytosol)
   Genes: NZ_AP017367_1_1185278_1186039

62. 3-oxoacyl-[acyl-carrier-protein] reductase (n-C18:0), EC 1.1.1.100
   H+ + NADPH + 3-Oxooctadecanoyl-[acyl-carrier protein] <-> NADP + R-3-Hydroxyoctadecanoyl-acyl-carrierprotein-  (cytosol)
   Genes: NZ_AP017367_1_3282122_3281394

63. 3-hydroxyacyl-[acyl-carrier-protein] dehydratase (n-C18:0), EC 4.2.1.59, 4.2.1.58, 4.2.1.60, 4.2.1.61
   R-3-Hydroxyoctadecanoyl-acyl-carrierprotein- -> H2O + trans-octadec-2-enoyl-[acyl-carrier protein]  (cytosol)
   Genes: NZ_AP017367_1_259765_259325

64. 3-oxoacyl-[acyl-carrier-protein] reductase (n-C18:1), EC 1.1.1.100
   H+ + NADPH + 3-oxo-cis-vacc-11-enoyl-[acyl-carrier protein] <-> NADP + (R)-3-hydroxy-cis-vacc-11-enoyl-[acyl-carrier protein]  (cytosol)
   Genes: NZ_AP017367_1_3282122_3281394

65. 3-hydroxyacyl-[acyl-carrier-protein] dehydratase (n-C18:1), EC 4.2.1.59, 4.2.1.58, 4.2.1.60, 4.2.1.61
   (R)-3-hydroxy-cis-vacc-11-enoyl-[acyl-carrier protein] -> H2O + trans-3-cis-11-vacceoyl-[acyl-carrier protein]  (cytosol)
   Genes: NZ_AP017367_1_259765_259325

66. enoyl-[acyl-carrier-protein] reductase (NADH) (n-C18:1), EC 1.3.1.9
   H+ + NADH + trans-3-cis-11-vacceoyl-[acyl-carrier protein] <-> NAD + Octadecenoyl-ACP  (cytosol)
   Genes: NZ_AP017367_1_1185287_1186063

67. enoyl-[acyl-carrier-protein] reductase (NADPH) (n-C18:1), EC 1.3.1.39, 1.3.1.10
   H+ + NADPH + trans-3-cis-11-vacceoyl-[acyl-carrier protein] <-> NADP + Octadecenoyl-ACP  (cytosol)
   Genes: NZ_AP017367_1_1185278_1186039

68. fatty-acyl-ACP hydrolase, EC 3.1.2.14
   H2O + Octadecanoyl-ACP -> H+ + ACP + ocdca  (cytosol)

Genes: NZ_AP017367_1_1129919_1129038, NZ_AP017367_1_1185287_1186063, NZ_AP017367_1_648663_650432, NZ_AP017367_1_259765_259325, NZ_AP017367_1_3282122_3281394, NZ_AP017367_1_3902520_3903743, NZ_AP017367_1_808403_807441, NZ_AP017367_1_1185278_1186039, NZ_AP017367_1_1132494_1134830, NZ_AP017367_1_3479093_3476793